Transport, Outer Membrane Porin in Acetivibrio ethanolgignens ACET 33324
Subsystem of EMBL GEMs Acetivibrio ethanolgignens ACET 33324, a genome-scale metabolic model of Acetivibrio ethanolgignens ACET 33324. It holds 59 reactions and 1 gene.
The model file names no subsystems; reactions are grouped by the subsystem or pathway that their identifiers have in BiGG, VMH, KEGG or MetaCyc, so a group may be only a fragment of its pathway.

1. 23cAMP transport via diffusion (extracellular to periplasm)
   2',3'-Cyclic AMP [extracellular space] ⇌ 2',3'-Cyclic AMP [periplasm]

2. 23cCMP transport via diffusion (extracellular to periplasm)
   2',3'-Cyclic CMP [extracellular space] ⇌ 2',3'-Cyclic CMP [periplasm]

3. 23cGMP transport via diffusion (extracellular to periplasm)
   2',3'-Cyclic GMP [extracellular space] ⇌ 2',3'-Cyclic GMP [periplasm]

4. 23cUMP transport via diffusion (extracellular to periplasm)
   2',3'-Cyclic UMP [extracellular space] ⇌ 2',3'-Cyclic UMP [periplasm]

5. N-Acetyl-D-glucosamine transport via diffusion (extracellular to periplasm)
   N-Acetyl-D-glucosamine [extracellular space] ⇌ N-Acetyl-D-glucosamine [periplasm]

6. Acetate transport via diffusion (extracellular to periplasm)
   Acetate [extracellular space] ⇌ Acetate [periplasm]
   Genes: WP_058351164.1

7. Adenine transport via diffusion (extracellular to periplasm)
   Adenine [extracellular space] ⇌ Adenine [periplasm]

8. Agmatine transport via diffusion (extracellular to periplasm)
   Agmatine [extracellular space] ⇌ Agmatine [periplasm]

9. L-ascorbate transport via diffusion (extracellular to periplasm)
   L-Ascorbate [extracellular space] ⇌ L-Ascorbate [periplasm]

10. Butyrate transport via diffusion (extracellular to periplasm)
   Butyrate (n-C4:0) [extracellular space] ⇌ Butyrate (n-C4:0) [periplasm]
   Genes: WP_058351164.1

11. Calcium (Ca+2) transport via diffusion (extracellular to periplasm), EC 3.6.3.8
   Calcium [extracellular space] ⇌ Calcium [periplasm]
   Genes: WP_058351164.1

12. Cadmium (Cd+2) transport via diffusion (extracellular to periplasm)
   Cadmium [extracellular space] ⇌ Cadmium [periplasm]
   Genes: WP_058351164.1

13. Chloride (Cl-1) transport via diffusion (extracellular to periplasm)
   Chloride [extracellular space] ⇌ Chloride [periplasm]
   Genes: WP_058351164.1

14. CO2 transport via diffusion (extracellular to periplasm)
   CO2 [extracellular space] ⇌ CO2 [periplasm]
   Genes: WP_058351164.1

15. Cobalt (Co+2) transport via diffusion (extracellular to periplasm)
   Co2+ [extracellular space] ⇌ Co2+ [periplasm]
   Genes: WP_058351164.1

16. Copper (Cu+2) transport via diffusion (extracellular to periplasm)
   Cu2+ [extracellular space] ⇌ Cu2+ [periplasm]
   Genes: WP_058351164.1

17. Cytidine transport via diffusion (extracellular to periplasm)
   Cytidine [extracellular space] ⇌ Cytidine [periplasm]

18. D-Alanine transport via diffusion (extracellular to periplasm)
   D-Alanine [extracellular space] ⇌ D-Alanine [periplasm]

19. Ethanol transport via diffusion (extracellular to periplasm)
   Ethanol [extracellular space] ⇌ Ethanol [periplasm]
   Genes: WP_058351164.1

20. Iron (II) transport via diffusion (extracellular to periplasm)
   Fe2+ [extracellular space] ⇌ Fe2+ [periplasm]
   Genes: WP_058351164.1

21. Iron (III) transport via diffusion (extracellular to periplasm)
   Fe3+ [extracellular space] ⇌ Fe3+ [periplasm]
   Genes: WP_058351164.1

22. Formate transport via diffusion (extracellular to periplasm)
   Formate [extracellular space] ⇌ Formate [periplasm]
   Genes: WP_058351164.1

23. Glycero-3-phosphoethanolamine transport via diffusion (extracellular to periplasm)
   Sn-Glycero-3-phosphoethanolamine [extracellular space] ⇌ Sn-Glycero-3-phosphoethanolamine [periplasm]

24. Glycerophoglycerol transport via diffusion (extracellular to periplasm)
   Glycerophosphoglycerol [extracellular space] ⇌ Glycerophosphoglycerol [periplasm]

25. D-galactose transport via diffusion (extracellular to periplasm)
   D-Galactose [extracellular space] ⇌ D-Galactose [periplasm]

26. D-galacturonate transport via diffusion (extracellular to periplasm)
   D-Galacturonate [extracellular space] ⇌ D-Galacturonate [periplasm]
   Genes: WP_058351164.1

27. D-glucuronat transport via diffusion (extracellular to periplasm)
   D-Glucuronate [extracellular space] ⇌ D-Glucuronate [periplasm]
   Genes: WP_058351164.1

28. Glycerol transport via diffusion (extracellular to periplasm)
   Glycerol [extracellular space] ⇌ Glycerol [periplasm]
   Genes: WP_058351164.1

29. Guanosine transport via diffusion (extracellular to periplasm)
   Guanosine [extracellular space] ⇌ Guanosine [periplasm]

30. H2O transport via diffusion (extracellular to periplasm)
   H2O [extracellular space] ⇌ H2O [periplasm]
   Genes: WP_058351164.1 (can also be spontaneous)

31. H2s transport via diffusion (extracellular to periplasm)
   Hydrogen sulfide [extracellular space] ⇌ Hydrogen sulfide [periplasm]

32. Hydrogen transport via diffusion (extracellular to periplasm)
   H2 [extracellular space] ⇌ H2 [periplasm]
   Genes: WP_058351164.1

33. Proton transport via diffusion (extracellular to periplasm)
   H+ [extracellular space] ⇌ H+ [periplasm]
   Genes: WP_058351164.1

34. Hypoxanthine transport via diffusion (extracellular to periplasm)
   Hypoxanthine [extracellular space] ⇌ Hypoxanthine [periplasm]
   Genes: WP_058351164.1

35. L-isoleucine transport via diffusion (extracellular to periplasm)
   L-Isoleucine [extracellular space] ⇌ L-Isoleucine [periplasm]
   Genes: WP_058351164.1

36. Potassium transport via diffusion (extracellular to periplasm)
   Potassium [extracellular space] ⇌ Potassium [periplasm]
   Genes: WP_058351164.1

37. L-alanyl-L-glutamate transport via diffusion (extracellular to periplasm)
   L-alanine-L-glutamate [extracellular space] ⇌ L-alanine-L-glutamate [periplasm]

38. L-leucine transport via diffusion (extracellular to periplasm)
   L-Leucine [extracellular space] ⇌ L-Leucine [periplasm]
   Genes: WP_058351164.1

39. L-lysine transport via diffusion (extracellular to periplasm)
   L-Lysine [extracellular space] ⇌ L-Lysine [periplasm]
   Genes: WP_058351164.1

40. Methanol transport via diffusion (extracellular to periplasm)
   Methanol [extracellular space] ⇌ Methanol [periplasm]
   Genes: WP_058351164.1

41. Magnesium (Mg+2) transport via diffusion (extracellular to periplasm)
   Magnesium [extracellular space] ⇌ Magnesium [periplasm]
   Genes: WP_058351164.1

42. Manganese (Mn+2) transport via diffusion (extracellular to periplasm)
   Mn2+ [extracellular space] ⇌ Mn2+ [periplasm]
   Genes: WP_058351164.1

43. Nitrious oxide transport via diffusion (extracellular to periplasm)
   Nitrous oxide [extracellular space] ⇌ Nitrous oxide [periplasm]

44. Sodium transport via diffusion (extracellular to periplasm)
   Sodium [extracellular space] ⇌ Sodium [periplasm]
   Genes: WP_058351164.1

45. Ammonia transport via diffusion (extracellular to periplasm)
   Ammonium [extracellular space] ⇌ Ammonium [periplasm]
   Genes: WP_058351164.1 (can also be spontaneous)

46. Nickel transport via diffusion (extracellular to periplasm)
   Nickel [extracellular space] ⇌ Nickel [periplasm]
   Genes: WP_058351164.1

47. Nitrite transport via diffusion (extracellular to periplasm)
   Nitrite [extracellular space] ⇌ Nitrite [periplasm]
   Genes: WP_058351164.1

48. Nitrate transport via diffusion (extracellular to periplasm)
   Nitrate [extracellular space] ⇌ Nitrate [periplasm]
   Genes: WP_058351164.1

49. Phosphate transport via diffusion (extracellular to periplasm)
   Phosphate [extracellular space] ⇌ Phosphate [periplasm]
   Genes: WP_058351164.1

50. Propionate transport via diffusion
   Propionate (n-C3:0) [extracellular space] ⇌ Propionate (n-C3:0) [periplasm]
   Genes: WP_058351164.1

51. Pyruvate transport via diffusion (extracellular to periplasm)
   Pyruvate [extracellular space] ⇌ Pyruvate [periplasm]
   Genes: WP_058351164.1

52. Ribose transport via diffusion (extracellular to periplasm)
   D-Ribose [extracellular space] ⇌ D-Ribose [periplasm]

53. L-serine transport via diffusion (extracellular to periplasm)
   L-Serine [extracellular space] ⇌ L-Serine [periplasm]

54. Sulfite transport via diffusion (extracellular to periplasm)
   Sulfite [extracellular space] ⇌ Sulfite [periplasm]
   Genes: WP_058351164.1

55. Sulfate transport via diffusion (extracellular to periplasm)
   Sulfate [extracellular space] ⇌ Sulfate [periplasm]
   Genes: WP_058351164.1

56. Thiosulfate transport via diffusion (extracellular to periplasm)
   Thiosulfate [extracellular space] ⇌ Thiosulfate [periplasm]
   Genes: WP_058351164.1

57. UDPglucose transport via diffusion (extracellular to periplasm)
   UDPglucose [extracellular space] ⇌ UDPglucose [periplasm]

58. L-valine transport via diffusion (extracellular to periplasm)
   L-Valine [extracellular space] ⇌ L-Valine [periplasm]
   Genes: WP_058351164.1

59. Zinc (Zn+2) transport via diffusion (extracellular to periplasm)
   Zinc [extracellular space] ⇌ Zinc [periplasm]
   Genes: WP_058351164.1